Carbon metabolism - Brasilonema sennae
KEGG pathway bsen01200
Organism: Brasilonema sennae (Prokaryotes > Bacteria > Cyanobacteriota > Brasilonema)
Projected from a reference pathway through KEGG orthologs, so not all of it need apply to this organism.
Only part of this genome's gene assignments is listed here.
Class: Pathway map

[Glycolysis (Embden-Meyerhof pathway), glucose => pyruvate (module M00001, complete in this genome)]
Step 1: alpha-D-Glucose => alpha-D-Glucose 6-phosphate. Reaction R01786 or R02189 or R09085.
Step 2: alpha-D-Glucose 6-phosphate <=> D-Fructose 6-phosphate. Reaction R13199.
Step 3: D-Fructose 6-phosphate => D-Fructose 1,6-bisphosphate. ATP + D-Fructose 6-phosphate <=> ADP + D-Fructose 1,6-bisphosphate (R00756, EC 2.7.1.11). Catalysed by ATP-dependent phosphofructokinase / diphosphate-dependent phosphofructokinase: DP114_19875.
Step 4: D-Fructose 1,6-bisphosphate <=> Glycerone phosphate + D-Glyceraldehyde 3-phosphate (R01068, EC 4.1.2.13). Catalysed by fructose-bisphosphate aldolase, class II: fba (DP114_06565); fructose-bisphosphate aldolase, class I: DP114_01560.
Step 5: Glycerone phosphate <=> D-Glyceraldehyde 3-phosphate. Reaction R01015.
Step 6: D-Glyceraldehyde 3-phosphate <=> 3-Phospho-D-glyceroyl phosphate. D-Glyceraldehyde 3-phosphate + Orthophosphate + NAD+ <=> 3-Phospho-D-glyceroyl phosphate + NADH + H+ (R01061, EC 1.2.1.12, 1.2.1.59). Catalysed by glyceraldehyde 3-phosphate dehydrogenase (phosphorylating): gap (DP114_18670); glyceraldehyde-3-phosphate dehydrogenase (NAD(P)+) (phosphorylating): gap (DP114_30505). Alternatively: D-Glyceraldehyde 3-phosphate + Orthophosphate + NADP+ <=> 3-Phospho-D-glyceroyl phosphate + NADPH + H+ (R01063, EC 1.2.1.59). Catalysed by glyceraldehyde-3-phosphate dehydrogenase (NAD(P)+) (phosphorylating): gap.
Step 7: 3-Phospho-D-glyceroyl phosphate <=> 3-Phospho-D-glycerate. ATP + 3-Phospho-D-glycerate <=> ADP + 3-Phospho-D-glyceroyl phosphate (R01512, EC 2.7.2.3). Catalysed by phosphoglycerate kinase: pgk (DP114_24885).
Step 8: 3-Phospho-D-glycerate <=> 2-Phospho-D-glycerate. Reaction R01518.
Step 9: 2-Phospho-D-glycerate <=> Phosphoenolpyruvate. Reaction R00658.
Step 10: Phosphoenolpyruvate => Pyruvate. ATP + Pyruvate <=> ADP + Phosphoenolpyruvate (R00200, EC 2.7.1.40). Catalysed by pyruvate kinase: pyk (DP114_02730).

[Pentose phosphate pathway, non-oxidative phase, fructose-6P => ribose-5P (module M00007, complete in this genome)]
Step 1: D-Fructose 6-phosphate + D-Glyceraldehyde 3-phosphate <=> D-Erythrose 4-phosphate + D-Xylulose 5-phosphate (R01067, EC 2.2.1.1). Catalysed by transketolase: tkt (DP114_01590), tkt (DP114_26840).
Step 2: D-Erythrose 4-phosphate + D-Fructose 6-phosphate <=> Sedoheptulose 7-phosphate + D-Glyceraldehyde 3-phosphate. Reaction R08575.
Step 3: Sedoheptulose 7-phosphate + D-Glyceraldehyde 3-phosphate <=> D-Ribose 5-phosphate + D-Xylulose 5-phosphate (R01641, EC 2.2.1.1). Catalysed by transketolase: tkt.
Step 4: D-Xylulose 5-phosphate <=> D-Ribulose 5-phosphate. D-Ribulose 5-phosphate <=> D-Xylulose 5-phosphate (R01529, EC 5.1.3.1). Catalysed by ribulose-phosphate 3-epimerase: DP114_07255.
Step 5: D-Ribulose 5-phosphate <=> D-Ribose 5-phosphate. Reaction R01056.

[CAM (Crassulacean acid metabolism), dark (module M00168, complete in this genome)]
Step 1: Phosphoenolpyruvate + CO2 => Oxaloacetate. Orthophosphate + Oxaloacetate <=> H2O + Phosphoenolpyruvate + CO2 (R00345, EC 4.1.1.31). Catalysed by phosphoenolpyruvate carboxylase: DP114_22075.
Step 2: Oxaloacetate <=> (S)-Malate. (S)-Malate + NAD+ <=> Oxaloacetate + NADH + H+ (R00342, EC 1.1.1.37). Catalysed by malate dehydrogenase: mdh (DP114_07580).

[Reductive pentose phosphate cycle (Calvin cycle) (module M00165, partly present)]
Step 1: CO2 + D-Ribulose 1,5-bisphosphate => 3-Phospho-D-glycerate. D-Ribulose 1,5-bisphosphate + CO2 + H2O <=> 2 3-Phospho-D-glycerate (R00024, EC 4.1.1.39). Catalysed by ribulose-bisphosphate carboxylase large chain: rbcL (DP114_21770); ribulose-bisphosphate carboxylase small chain: DP114_21780.
Step 2: 3-Phospho-D-glycerate <=> 3-Phospho-D-glyceroyl phosphate. Reaction R01512 (pgk), as in step 7 of module M00001.
Step 3: 3-Phospho-D-glyceroyl phosphate <=> D-Glyceraldehyde 3-phosphate. Reaction R01061 (gap), as in step 6 of module M00001. Alternatively: Reaction R01063 (gap), as in step 6 of module M00001.
Step 4: D-Glyceraldehyde 3-phosphate <=> Glycerone phosphate. Reaction R01015.
Step 5: D-Glyceraldehyde 3-phosphate + Glycerone phosphate <=> D-Fructose 1,6-bisphosphate. Reaction R01068 (fba, DP114_01560), as in step 4 of module M00001.
Step 6: D-Fructose 1,6-bisphosphate => D-Fructose 6-phosphate. D-Fructose 1,6-bisphosphate + H2O <=> D-Fructose 6-phosphate + Orthophosphate (R00762, EC 3.1.3.11). Catalysed by fructose-1,6-bisphosphatase II / sedoheptulose-1,7-bisphosphatase: glpX (DP114_06675).
Step 7: D-Fructose 6-phosphate + D-Glyceraldehyde 3-phosphate <=> D-Erythrose 4-phosphate + D-Xylulose 5-phosphate. Reaction R01067 (tkt), as in step 1 of module M00007.
Step 8: D-Erythrose 4-phosphate + Glycerone phosphate => Sedoheptulose 1,7-bisphosphate. Sedoheptulose 1,7-bisphosphate <=> Glycerone phosphate + D-Erythrose 4-phosphate (R01829, EC 4.1.2.13). Catalysed by fructose-bisphosphate aldolase, class II: fba; fructose-bisphosphate aldolase, class I: DP114_01560.
Step 9: From the product of step 7: D-Erythrose 4-phosphate + D-Fructose 6-phosphate <=> Sedoheptulose 7-phosphate + D-Glyceraldehyde 3-phosphate. Reaction R08575.
Step 10: From the product of step 8: Sedoheptulose 1,7-bisphosphate => Sedoheptulose 7-phosphate. Sedoheptulose 1,7-bisphosphate + H2O <=> Sedoheptulose 7-phosphate + Orthophosphate (R01845, EC 3.1.3.11, 3.1.3.37). Catalysed by fructose-1,6-bisphosphatase II / sedoheptulose-1,7-bisphosphatase: glpX.
Step 11: Sedoheptulose 7-phosphate + D-Glyceraldehyde 3-phosphate <=> D-Ribose 5-phosphate + D-Xylulose 5-phosphate. Reaction R01641 (tkt), as in step 3 of module M00007.
Step 12: D-Ribose 5-phosphate <=> D-Ribulose 5-phosphate. Reaction R01056.
Step 13: From the product of step 11: D-Xylulose 5-phosphate <=> D-Ribulose 5-phosphate. Reaction R01529 (DP114_07255), as in step 4 of module M00007.
Step 14: D-Ribulose 5-phosphate => D-Ribulose 1,5-bisphosphate. Reaction R01523.

[Glycine cleavage system (module M00621, partly present)]
Step 1: Glycine + Lipoylprotein => [Protein]-S8-aminomethyldihydrolipoyllysine + CO2. Reaction R03425.
Step 2: [Protein]-S8-aminomethyldihydrolipoyllysine + Tetrahydrofolate <=> Dihydrolipoylprotein + 5,10-Methylenetetrahydrofolate + Ammonia (R04125, EC 2.1.2.10). Catalysed by glycine cleavage system T protein (aminomethyltransferase): gcvT (DP114_15150).
Step 3: Dihydrolipoylprotein => Lipoylprotein. Dihydrolipoylprotein + NAD+ <=> Lipoylprotein + NADH + H+ (R03815, EC 1.8.1.4). Catalysed by dihydrolipoyl dehydrogenase: lpdA (DP114_27675).
Step 4: From the substrate of step 2: Glycine + Tetrahydrofolate => Ammonia + 5,10-Methylenetetrahydrofolate. Glycine + Tetrahydrofolate + NAD+ <=> 5,10-Methylenetetrahydrofolate + Ammonia + CO2 + NADH + H+ (R01221, EC 1.4.1.27). Catalysed by dihydrolipoyl dehydrogenase: lpdA; glycine cleavage system T protein (aminomethyltransferase): gcvT; glycine cleavage system H protein: gcvH (DP114_15145).

[Further reactions]
* Acetyl-CoA => Malonyl-CoA. ATP + Acetyl-CoA + HCO3- <=> ADP + Orthophosphate + Malonyl-CoA (R00742, EC 6.4.1.2). Catalysed by acetyl-CoA carboxylase, biotin carboxylase subunit: accC (DP114_07395).
* Fumarate <=> (S)-Malate. (S)-Malate <=> Fumarate + H2O (R01082, EC 4.2.1.2). Catalysed by fumarate hydratase, class II: fumC (DP114_01855).
* D-Ribulose 1,5-bisphosphate => 2-Phosphoglycolate + 3-Phospho-D-glycerate. D-Ribulose 1,5-bisphosphate + Oxygen <=> 3-Phospho-D-glycerate + 2-Phosphoglycolate (R03140, EC 4.1.1.39). Catalysed by ribulose-bisphosphate carboxylase large chain: rbcL; ribulose-bisphosphate carboxylase small chain: DP114_21780.
* Glycine => L-Serine. 5,10-Methylenetetrahydrofolate + Glycine + H2O <=> Tetrahydrofolate + L-Serine (R00945, EC 2.1.2.1). Catalysed by glycine hydroxymethyltransferase: glyA (DP114_03625).
* D-Glycerate => 3-Phospho-D-glycerate. ATP + D-Glycerate <=> ADP + 3-Phospho-D-glycerate (R01514, EC 2.7.1.31). Catalysed by D-glycerate 3-kinase: DP114_23185.
* D-Glucono-1,5-lactone 6-phosphate => 6-Phospho-D-gluconate. D-Glucono-1,5-lactone 6-phosphate + H2O <=> 6-Phospho-D-gluconate (R02035, EC 3.1.1.31). Catalysed by 6-phosphogluconolactonase: pgl (DP114_01555), pgl (DP114_29245).
* Acetate => Acetyl-CoA. ATP + Acetate + CoA <=> AMP + Diphosphate + Acetyl-CoA (R00235, EC 6.2.1.1). Catalysed by acetyl-CoA synthetase: acs (DP114_30160).
* 3-Oxopropanoate => Acetyl-CoA. 3-Oxopropanoate + CoA + NAD+ <=> Acetyl-CoA + CO2 + NADH + H+ (R00705, EC 1.2.1.18, 1.2.1.27). Catalysed by malonate-semialdehyde dehydrogenase (acetylating) / methylmalonate-semialdehyde dehydrogenase: mmsA (DP114_32390).
* 3-Oxopropanoate => Acetyl-CoA. 3-Oxopropanoate + CoA + NADP+ <=> Acetyl-CoA + CO2 + NADPH + H+ (R00706, EC 1.2.1.18). Catalysed by malonate-semialdehyde dehydrogenase (acetylating) / methylmalonate-semialdehyde dehydrogenase: mmsA.
* (S)-Malate <=> Pyruvate + CO2. (S)-Malate + NADP+ <=> Pyruvate + CO2 + NADPH + H+ (R00216, EC 1.1.1.40). Catalysed by malate dehydrogenase (oxaloacetate-decarboxylating)(NADP+): DP114_01860.
* Citrate <=> Isocitrate (R01324, EC 4.2.1.3). Catalysed by aconitate hydratase 2 / 2-methylisocitrate dehydratase: acnB (DP114_23270).
* L-Serine => O-Acetyl-L-serine. L-Serine + Acetyl-CoA <=> O-Acetyl-L-serine + CoA (R00586, EC 2.3.1.30). Catalysed by serine O-acetyltransferase: cysE (DP114_08655), DP114_18640.
* (Z)-But-2-ene-1,2,3-tricarboxylate <=> (2S,3R)-3-Hydroxybutane-1,2,3-tricarboxylate. (2S,3R)-3-Hydroxybutane-1,2,3-tricarboxylate <=> (Z)-But-2-ene-1,2,3-tricarboxylate + H2O (R04425, EC 4.2.1.99). Catalysed by aconitate hydratase 2 / 2-methylisocitrate dehydratase: acnB.
* Pyruvate => Acetyl-CoA. Pyruvate + CoA + NAD+ <=> Acetyl-CoA + CO2 + NADH + H+ (R00209, EC 1.2.1.104). Catalysed by pyruvate dehydrogenase E1 component subunit alpha: pdhA (DP114_06550); dihydrolipoyl dehydrogenase: lpdA; pyruvate dehydrogenase E2 component (dihydrolipoyllysine-residue acetyltransferase): DP114_08275.
* 2-Oxoglutarate => Succinyl-CoA. 2-Oxoglutarate + CoA + NAD+ <=> Succinyl-CoA + CO2 + NADH + H+ (R08549, EC 1.2.1.105). Catalysed by dihydrolipoyl dehydrogenase: lpdA.
* L-Serine => Ammonia + Pyruvate. L-Serine <=> Pyruvate + Ammonia (R00220, EC 4.3.1.19). Catalysed by threonine dehydratase: ilvA (DP114_15900).
* D-Gluconic acid => 6-Phospho-D-gluconate. ATP + D-Gluconic acid <=> ADP + 6-Phospho-D-gluconate (R01737, EC 2.7.1.12). Catalysed by gluconokinase: DP114_30650.
* Formaldehyde => Formate. S-Formylglutathione + H2O <=> Formate + Glutathione (R00527, EC 3.1.2.12). Catalysed by S-formylglutathione hydrolase: fghA (DP114_22530).
* Formaldehyde => Formate. S-(Hydroxymethyl)glutathione + NAD+ <=> S-Formylglutathione + NADH + H+ (R06983, EC 1.1.1.284). Catalysed by S-(hydroxymethyl)glutathione dehydrogenase / alcohol dehydrogenase: DP114_20235.

[Modules complete in this genome]
* Cysteine biosynthesis, serine => cysteine (M00021)
* Citrate cycle, first carbon oxidation, oxaloacetate => 2-oxoglutarate (M00010)
* Glycolysis, core module involving three-carbon compounds (M00002)
* Glycolysis (Embden-Meyerhof pathway), glucose => pyruvate (M00001)
* Pentose phosphate pathway, non-oxidative phase, fructose-6P => ribose-5P (M00007)
* CAM (Crassulacean acid metabolism), dark (M00168)
